Cardiolipin Biosynthesis CL(i-12:0/i-12:0/23:0/i-24:0) (SMP0431156)

Organism: Mus musculus
Category: Metabolite Pathway / Metabolic

Reactions among these elements
1. Dihydroxyacetone phosphate + NADH => Glycerol 3-phosphate + NAD; catalyst: Glycerol-3-phosphate dehydrogenase [NAD(+)], cytoplasmic (Gpd1)
2. Isododecanoyl-CoA + Glycerol 3-phosphate => Coenzyme A + LysoPA(i-12:0/0:0); catalyst: Glycerol-3-phosphate acyltransferase
3. LysoPA(i-12:0/0:0) + Isododecanoyl-CoA => PA(i-12:0/i-12:0) + Coenzyme A; catalyst: 1-Acyl-sn-glycerol-3-phosphate acyltransferase epsilon
4. Cytidine triphosphate + PA(i-12:0/i-12:0) => Pyrophosphate + CDP-DG(i-12:0/i-12:0); catalyst: Phosphatidate cytidylyltransferase 2
5. CDP-DG(i-12:0/i-12:0) + Glycerol 3-phosphate => PGP(i-12:0/i-12:0) + Cytidine monophosphate; catalyst: CDP-diacylglycerol--glycerol-3-phosphate 3-phosphatidyltransferase, mitochondrial

Proteins
Glycerol-3-phosphate dehydrogenase [NAD(+)], cytoplasmic (Gpd1, P13707); Glycerol-3-phosphate dehydrogenase [NAD(+)], cytoplasmic (Gpd1, Q5DTS5); 1-Acyl-sn-glycerol-3-phosphate acyltransferase epsilon (Agpat5, Q9D1E8); 1-acyl-sn-glycerol-3-phosphate acyltransferase epsilon (Agpat5, Q8CGN6); Phosphatidate cytidylyltransferase 2 (Cds2, Q99L43); Phosphatidate cytidylyltransferase 2 (Cds2, Q6NSU1); CDP-diacylglycerol--glycerol-3-phosphate 3-phosphatidyltransferase, mitochondrial (Pgs1, Q8BHF7); CDP-diacylglycerol--glycerol-3-phosphate 3-phosphatidyltransferase, mitochondrial (Pgs1, Q8R4R7); Phosphatidylglycerophosphatase and protein-tyrosine phosphatase 1 (Ptpmt1, Q66GT5); Phosphatidylglycerophosphatase and protein-tyrosine phosphatase 1 (Ptpmt1, Q9D622); Glycerol-3-phosphate acyltransferase; Cardiolipin synthase

Genes in the diagram
Gpam, Crls1

Metabolites
CDP-DG(i-12:0/i-12:0); Coenzyme A; Cytidine monophosphate; Cytidine triphosphate; Dihydroxyacetone phosphate; Glycerol 3-phosphate; Hydrogen Ion; Isododecanoyl-CoA; LysoPA(i-12:0/0:0); NAD; NADH; PA(i-12:0/i-12:0); PG(16:0/16:0); PGP(i-12:0/i-12:0); Phosphate; Pyrophosphate; Water

Summary
Cardiolipin (CL) is an important component of the inner mitochondrial membrane where it constitutes about 20% of the total lipid composition. It is essential for the optimal function of numerous enzymes that are involved in mitochondrial energy metabolism (Wikipedia). Cardiolipin biosynthesis occurs mainly in the mitochondria, but there also exists an alternative synthesis route for CDP-diacylglycerol that takes place in the endoplasmic reticulum. This second route may supplement this pathway. All membrane-localized enzymes are coloured dark green in the image. First, dihydroxyacetone phosphate (or glycerone phosphate) from glycolysis is used by the cytosolic enzyme glycerol-3-phosphate dehydrogenase [NAD(+)] to synthesize sn-glycerol 3-phosphate. Second, the mitochondrial outer membrane enzyme glycerol-3-phosphate acyltransferase esterifies an acyl-group to the sn-1 position of sn-glycerol 3-phosphate to form 1-acyl-sn-glycerol 3-phosphate (lysophosphatidic acid or LPA). Third, the enzyme 1-acyl-sn-glycerol-3-phosphate acyltransferase converts LPA into phosphatidic acid (PA or 1,2-diacyl-sn-glycerol 3-phosphate) by esterifying an acyl-group to the sn-2 position of the glycerol backbone. PA is then transferred to the inner mitochondrial membrane to continue cardiolipin synthesis. Fourth, magnesium-dependent phosphatidate cytidylyltransferase catalyzes the conversion of PA into CDP-diacylglycerol. Fifth, CDP-diacylglycerol--glycerol-3-phosphate 3-phosphatidyltransferase synthesizes phosphatidylglycerophosphate (PGP). Sixth, phosphatidylglycerophosphatase and protein-tyrosine phosphatase dephosphorylates PGP to form phosphatidylglycerol (PG). Last, cardiolipin synthase catalyzes the synthesis of cardiolipin by transferring a phosphatidyl group from a second CDP-diacylglycerol to PG. It requires a divalent metal cation cofactor.

References
PMID 3027100, PMID 3755721, PMID 3015943, PMID 1721057, PMID 16682971, PMID 16141072